Ubiquinone and other terpenoid-quinone biosynthesis in Gardnerella pickettii JCP7659
Subsystem of 1261059.4 (emmamglass/bacterialvaginosis_interactions), a genome-scale metabolic model of Gardnerella pickettii JCP7659. It holds 7 reactions and 3 genes.
The model file names no subsystems; reactions are grouped by the subsystem or pathway that their identifiers have in BiGG, VMH, KEGG or MetaCyc, so a group may be only a fragment of its pathway.
Identifiers like gvh:HMPREF9231_0993 are KEGG genes, often of other species, which seem to stand in for this genome's matching genes.

1. rxn04673 (rxn04673_c), EC 2.5.1.-
   1-4-Dihydroxy-2-naphthoate + Phytyl diphosphate → Demethylphylloquinone + CO2 + PPi + 2 H+  (cytosol)
   Genes: gvh:HMPREF9231_0993

2. rxn04674 (rxn04674_c), EC 2.1.1.163
   S-Adenosyl-L-methionine + Demethylphylloquinone → Vitamin K1 + S-Adenosyl-homocysteine + H+  (cytosol)
   Genes: limn:HKT17_03515

3. R08774 (rxn15783_c), EC 2.1.1.201
   2-Polyprenyl-6-methoxy-1,4-benzoquinone + S-Adenosyl-L-methionine ⇌ 2-Polyprenyl-3-methyl-6-methoxy-1,4-benzoquinone + S-Adenosyl-homocysteine + H+  (cytosol)
   Genes: limn:HKT17_03515

4. S-Adenosyl-L-Methione:Demethylmenaquinone Methyltransferase (rxn06831_c), EC 2.1.1.163
   S-Adenosyl-L-methionine + 2dmmq7 ⇌ mql7 + S-Adenosyl-homocysteine + H+  (cytosol)
   Genes: limn:HKT17_03515

5. S-adenosyl-L-methione:demethylmenaquinol methyltransferase (rxn16584_c), EC 2.1.1.163
   Demethylmenaquinol + S-Adenosyl-L-methionine ⇌ Menaquinol + S-Adenosyl-homocysteine + H+  (cytosol)
   Genes: limn:HKT17_03515

6. rxn03397_c, EC 2.1.1.201
   2-Octaprenyl-6-methoxy-1,4-benzoquinone + S-Adenosyl-L-methionine → 2-Octaprenyl-3-methyl-6-methoxy-1,4-benzoquinone + S-Adenosyl-homocysteine + H+  (cytosol)
   Genes: limn:HKT17_03515

7. Tyrosine Transaminase (rxn37937_c), EC 2.6.1.1, 2.6.1.5, 2.6.1.57
   L-Tyrosine + 2-Oxoglutarate ⇌ p-hydroxyphenylpyruvate + L-Glutamate  (cytosol)
   Genes: gvg:HMPREF0421_21299

Genes: gvh:HMPREF9231_0993, limn:HKT17_03515, gvg:HMPREF0421_21299